One subsystem of modelPP_Glucoseoxidase (edkerk/pcSecYeastSpecies), a genome-scale metabolic model of Komagataella phaffii GS115: 6212 reactions and 186 genes (part 11 of 31).
The model file names no subsystems; reactions are grouped by the subsystem or pathway that their identifiers have in BiGG, VMH, KEGG or MetaCyc, so a group may be only a fragment of its pathway.

- 7 H2O [cytoplasm] + 7 ATP [cytoplasm] + PAS_chr1-4_0673_translocate_3 [cytoplasm] -> 7 H+ [cytoplasm] + 7 Phosphate [cytoplasm] + 7 ADP [cytoplasm] + PAS_chr1-4_0673 [endoplasmic reticulum]. PAS_chr1-4_0673_Post_translation_PSTA_sec_BIP_NEFS_complex, no gene assigned.
- H2O [cytoplasm] + PAS_chr1-4_0673_translocate_3 [cytoplasm] -> PAS_chr1-4_0673 [endoplasmic reticulum] + PAS_chr1-4_0673_sp [endoplasmic reticulum]. PAS_chr1-4_0673_Signal peptidase, no gene assigned.
- PAS_chr1-4_0673_sp [endoplasmic reticulum] -> PAS_chr1-4_0673_sp [cytoplasm]. PAS_chr1-4_0673_export sp to cytosol, no gene assigned.
- 8 Ubiquitin_for_Transfer [cytoplasm] + PAS_chr1-4_0673_misf_G5 [endoplasmic reticulum] -> 8 Ubiquitin [cytoplasm] + PAS_chr1-4_0673_misf_G6 [cytoplasm]. PAS_chr1-4_0673_ERADM_sec_Sbh1p_Sss1p_Ssh1p_Cdc48p_Ubx2p_Ufd1p_Npl4p_complex, no gene assigned.
- PAS_chr1-4_0673_COP_coated [endoplasmic reticulum] -> PAS_chr1-4_0673_COP_coated [cytoplasm]. PAS_chr1-4_0673_COPII_common_ERGLA_Sec12p_Sar1p_Sec23p_Sec24p_Erv29p COPII formation, no gene assigned.
- H2O [cytoplasm] + GTP [cytoplasm] + PAS_chr1-4_0673_COP_coated [cytoplasm] -> H+ [cytoplasm] + Phosphate [cytoplasm] + GDP [cytoplasm] + PAS_chr1-4_0673 [Golgi]. PAS_chr1-4_0673_COPII_common_ERGLA_Ypt1p_Uso1p_bug1p_Bet3p_Bet5p_Trs20p_Trs23p_Trs31p_Trs33p COPII fusion, no gene assigned.
- 2 H2O [cytoplasm] + 2 GTP [cytoplasm] + PAS_chr1-4_0673_mature [Golgi] -> 2 H+ [cytoplasm] + 2 Phosphate [cytoplasm] + 2 GDP [cytoplasm] + PAS_chr1-4_0673_mature_COPI_G1 [cytoplasm]. PAS chr1-4 0673 mature GLER COPI formation Arf1p Gea2p Rer1p Erd2p Cop1p Sec26p Sec27p Sec21p Ret2p Sec28p Ret3p, no gene assigned.
- PAS_chr1-4_0673_mature_COPI_G1 [cytoplasm] -> PAS_chr1-4_0673_mature [endoplasmic reticulum]. PAS chr1-4 0673 mature GLER COPI uncoating and fission Rer1p Ret2p Cop1p Sec27p Sec21p Bet1p, no gene assigned.
- PAS_chr1-4_0673_mature [endoplasmic reticulum] -> PAS_chr1-4_0673_folding [endoplasmic reticulum membrane]. PAS_chr1-4_0673_mature_GLER3_final demand, no gene assigned.
- PAS_chr1-4_0673_folding [endoplasmic reticulum membrane] -> DEDOLS_no_1_fwd_complex [cytoplasm]. DEDOLS_no_1_fwd_complex_formation, no gene assigned.
- PAS_chr1-4_0673_folding [endoplasmic reticulum membrane] -> DEDOLS_no_1_rvs_complex [cytoplasm]. DEDOLS_no_1_rvs_complex_formation, no gene assigned.
- PAS_chr1-4_0673_folding [endoplasmic reticulum membrane] -> 3OASTO_no_1_fwd_complex [cytoplasm]. 3OASTO_no_1_fwd_complex_formation, no gene assigned.
- PAS_chr1-4_0673_folding [endoplasmic reticulum membrane] -> 3OASTO_no_1_rvs_complex [cytoplasm]. 3OASTO_no_1_rvs_complex_formation, no gene assigned.
- PAS_chr1-4_0675_peptide [cytoplasm] -> PAS_chr1-4_0675_peptide [mitochondrion]. Importing PAS_chr1-4_0675 into m, no gene assigned.
- PAS_chr1-4_0675_subunit [mitochondrion] -> PAS_chr1-4_0675_subunit [cytoplasm]. export PAS_chr1-4_0675 subunit from m, no gene assigned.
- PAS_chr1-4_0675_subunit [mitochondrion] -> PAS_chr1-4_0675_subunit [cytoplasm]. export PAS_chr1-4_0675 subunit from m, no gene assigned.
- 19 H2O [cytoplasm] + 19 ATP [cytoplasm] + PAS_chr1-4_0685_translocate_3 [cytoplasm] -> 19 H+ [cytoplasm] + 19 Phosphate [cytoplasm] + 19 ADP [cytoplasm] + PAS_chr1-4_0685 [endoplasmic reticulum]. PAS_chr1-4_0685_Post_translation_PSTA_sec_BIP_NEFS_complex, no gene assigned.
- H2O [cytoplasm] + PAS_chr1-4_0685_translocate_3 [cytoplasm] -> PAS_chr1-4_0685 [endoplasmic reticulum] + PAS_chr1-4_0685_sp [endoplasmic reticulum]. PAS_chr1-4_0685_Signal peptidase, no gene assigned.
- PAS_chr1-4_0685_sp [endoplasmic reticulum] -> PAS_chr1-4_0685_sp [cytoplasm]. PAS_chr1-4_0685_export sp to cytosol, no gene assigned.
- 8 Ubiquitin_for_Transfer [cytoplasm] + PAS_chr1-4_0685_M9_misf_G5 [endoplasmic reticulum] -> 8 Ubiquitin [cytoplasm] + PAS_chr1-4_0685_M9_misf_G6 [cytoplasm]. PAS chr1-4 0685 M9 ERADM sec Sbh1p Sss1p Ssh1p Cdc48p Ubx2p Ufd1p Npl4p complex, no gene assigned.
- PAS_chr1-4_0685_M9_misf_G6 [cytoplasm] -> 2 N-Acetyl-D-glucosamine 1-phosphate [cytoplasm] + 7 D-Mannose [endoplasmic reticulum] + PAS_chr1-4_0685_misfolding [cytoplasm]. PAS chr1-4 0685 M9 ERAD sec Dsk2p Rad23p Png1p Uba1p complex, no gene assigned.
- PAS_chr1-4_0685_M8_COP_coated [endoplasmic reticulum] -> PAS_chr1-4_0685_M8_COP_coated [cytoplasm]. PAS_chr1-4_0685_M8_COPII_common_ERGLA_Sec12p_Sar1p_Sec23p_Sec24p_Erv29p COPII formation, no gene assigned.
- H2O [cytoplasm] + GTP [cytoplasm] + PAS_chr1-4_0685_M8_COP_coated [cytoplasm] -> H+ [cytoplasm] + Phosphate [cytoplasm] + GDP [cytoplasm] + PAS_chr1-4_0685_M8 [Golgi]. PAS_chr1-4_0685_M8_COPII_common_ERGLA_Ypt1p_Uso1p_bug1p_Bet3p_Bet5p_Trs20p_Trs23p_Trs31p_Trs33p COPII fusion, no gene assigned.
- 2 H2O [cytoplasm] + 2 GTP [cytoplasm] + PAS_chr1-4_0685_M8_GNG_G4_mature [Golgi] -> 2 H+ [cytoplasm] + 2 Phosphate [cytoplasm] + 2 GDP [cytoplasm] + PAS_chr1-4_0685_M8_GNG_G4_mature_COPI_G1 [cytoplasm]. PAS chr1-4 0685 M8 GNG G4 mature GLER COPI formation Arf1p Gea2p Rer1p Erd2p Cop1p Sec26p Sec27p Sec21p Ret2p Sec28p Ret3p, no gene assigned.
- PAS_chr1-4_0685_M8_GNG_G4_mature_COPI_G1 [cytoplasm] -> PAS_chr1-4_0685_mature [endoplasmic reticulum]. PAS chr1-4 0685 M8 GNG G4 mature GLER COPI uncoating and fission Rer1p Ret2p Cop1p Sec27p Sec21p Bet1p, no gene assigned.
- PAS_chr1-4_0685_mature [endoplasmic reticulum] -> PAS_chr1-4_0685_folding [endoplasmic reticulum membrane]. PAS_chr1-4_0685_M8_GNG_G4_mature_GLER3_final demand, no gene assigned.
- 15 H2O [cytoplasm] + 15 ATP [cytoplasm] + PAS_chr1-4_0696_translocate_3 [cytoplasm] -> 15 H+ [cytoplasm] + 15 Phosphate [cytoplasm] + 15 ADP [cytoplasm] + PAS_chr1-4_0696 [endoplasmic reticulum]. PAS_chr1-4_0696_Post_translation_PSTA_sec_BIP_NEFS_complex, no gene assigned.
- H2O [cytoplasm] + PAS_chr1-4_0696_translocate_3 [cytoplasm] -> PAS_chr1-4_0696 [endoplasmic reticulum] + PAS_chr1-4_0696_sp [endoplasmic reticulum]. PAS_chr1-4_0696_Signal peptidase, no gene assigned.
- PAS_chr1-4_0696_sp [endoplasmic reticulum] -> PAS_chr1-4_0696_sp [cytoplasm]. PAS_chr1-4_0696_export sp to cytosol, no gene assigned.
- 8 Ubiquitin_for_Transfer [cytoplasm] + PAS_chr1-4_0696_M9_misf_G5 [endoplasmic reticulum] -> 8 Ubiquitin [cytoplasm] + PAS_chr1-4_0696_M9_misf_G6 [cytoplasm]. PAS_chr1-4_0696_M9_Survaliancecplx formation of misfoled protein_Yos9p_Hrd1p_Hrd3p, no gene assigned.
- PAS_chr1-4_0696_M9_misf_G6 [cytoplasm] -> 2 N-Acetyl-D-glucosamine 1-phosphate [cytoplasm] + 7 D-Mannose [endoplasmic reticulum] + PAS_chr1-4_0696_misfolding [cytoplasm]. PAS chr1-4 0696 M9 ERAD sec Dsk2p Rad23p Png1p Uba1p complex, no gene assigned.
- PAS_chr1-4_0696_M8_COP_coated [endoplasmic reticulum] -> PAS_chr1-4_0696_M8_COP_coated [cytoplasm]. PAS_chr1-4_0696_M8_COPII_common_ERGLA_Sec12p_Sar1p_Sec23p_Sec24p_Erv29p COPII formation, no gene assigned.
- H2O [cytoplasm] + GTP [cytoplasm] + PAS_chr1-4_0696_M8_COP_coated [cytoplasm] -> H+ [cytoplasm] + Phosphate [cytoplasm] + GDP [cytoplasm] + PAS_chr1-4_0696_M8 [Golgi]. PAS_chr1-4_0696_M8_COPII_common_ERGLA_Ypt1p_Uso1p_bug1p_Bet3p_Bet5p_Trs20p_Trs23p_Trs31p_Trs33p COPII fusion, no gene assigned.
- PAS_chr1-4_0696_M8_GNG_G4_mature [Golgi] -> PAS_chr1-4_0696_folding [Golgi membrane]. PAS chr1-4 0696 M8 GNG G4 mature transportFromGolgiToOthercompartment, no gene assigned.
- PAS_chr1-4_0696_folding [Golgi membrane] -> BMTer_no_13_fwd_complex [cytoplasm]. BMTer_no_13_fwd_complex_formation, no gene assigned.
- PAS_chr1-4_0696_folding [Golgi membrane] -> GPIMTer_no_12_fwd_complex [cytoplasm]. GPIMTer_no_12_fwd_complex_formation, no gene assigned.
- PAS_chr1-4_0696_folding [Golgi membrane] -> H5MTer_no_12_fwd_complex [cytoplasm]. H5MTer_no_12_fwd_complex_formation, no gene assigned.
- PAS_chr1-4_0696_folding [Golgi membrane] -> H6MTer_no_13_fwd_complex [cytoplasm]. H6MTer_no_13_fwd_complex_formation, no gene assigned.
- PAS_chr1-4_0696_folding [Golgi membrane] -> H6MTer_no_13_rvs_complex [cytoplasm]. H6MTer_no_13_rvs_complex_formation, no gene assigned.
- PAS_chr1-4_0703_peptide [cytoplasm] -> PAS_chr1-4_0703_peptide [nucleus]. Importing PAS_chr1-4_0703 into n, no gene assigned.
- PAS_chr1-4_0703_subunit [nucleus] -> PAS_chr1-4_0703_subunit [cytoplasm]. export PAS_chr1-4_0703 subunit from n, no gene assigned.
- PAS_chr1-4_0703_subunit [nucleus] -> PAS_chr1-4_0703_subunit [cytoplasm]. export PAS_chr1-4_0703 subunit from n, no gene assigned.
- 15 H2O [cytoplasm] + 15 ATP [cytoplasm] + PAS_chr2-1_0049_translocate_3 [cytoplasm] -> 15 H+ [cytoplasm] + 15 Phosphate [cytoplasm] + 15 ADP [cytoplasm] + PAS_chr2-1_0049 [endoplasmic reticulum]. PAS_chr2-1_0049_Post_translation_PSTA_sec_BIP_NEFS_complex, no gene assigned.
- H2O [cytoplasm] + PAS_chr2-1_0049_translocate_3 [cytoplasm] -> PAS_chr2-1_0049 [endoplasmic reticulum] + PAS_chr2-1_0049_sp [endoplasmic reticulum]. PAS_chr2-1_0049_Signal peptidase, no gene assigned.
- PAS_chr2-1_0049_sp [endoplasmic reticulum] -> PAS_chr2-1_0049_sp [cytoplasm]. PAS_chr2-1_0049_export sp to cytosol, no gene assigned.
- 8 Ubiquitin_for_Transfer [cytoplasm] + PAS_chr2-1_0049_M9_misf_G5 [endoplasmic reticulum] -> 8 Ubiquitin [cytoplasm] + PAS_chr2-1_0049_M9_misf_G6 [cytoplasm]. PAS_chr2-1_0049_M9_Survaliancecplx formation of misfoled protein_Yos9p_Hrd1p_Hrd3p, no gene assigned.
- PAS_chr2-1_0049_M9_misf_G6 [cytoplasm] -> 2 N-Acetyl-D-glucosamine 1-phosphate [cytoplasm] + 7 D-Mannose [endoplasmic reticulum] + PAS_chr2-1_0049_misfolding [cytoplasm]. PAS chr2-1 0049 M9 ERAD sec Dsk2p Rad23p Png1p Uba1p complex, no gene assigned.
- PAS_chr2-1_0049_M8_COP_coated [endoplasmic reticulum] -> PAS_chr2-1_0049_M8_COP_coated [cytoplasm]. PAS_chr2-1_0049_M8_COPII_common_ERGLA_Sec12p_Sar1p_Sec23p_Sec24p_Erv29p COPII formation, no gene assigned.
- H2O [cytoplasm] + GTP [cytoplasm] + PAS_chr2-1_0049_M8_COP_coated [cytoplasm] -> H+ [cytoplasm] + Phosphate [cytoplasm] + GDP [cytoplasm] + PAS_chr2-1_0049_M8 [Golgi]. PAS_chr2-1_0049_M8_COPII_common_ERGLA_Ypt1p_Uso1p_bug1p_Bet3p_Bet5p_Trs20p_Trs23p_Trs31p_Trs33p COPII fusion, no gene assigned.
- H2O [cytoplasm] + GTP [cytoplasm] + PAS_chr2-1_0049_M8_GNG_G4_mature [Golgi] -> H+ [cytoplasm] + Phosphate [cytoplasm] + GDP [cytoplasm] + PAS_chr2-1_0049_folding [cell envelope]. PAS chr2-1 0049 M8 GNG G4 mature LDSV Arf1p Sec3p Sec5p Sec6p Sec8p Sec10p Sec15p Exo70p Exo84p Sec4p Chc1p Clc1p, no gene assigned.
- PAS_chr2-1_0049_folding [cell envelope] -> CRNt_no_1_fwd_complex [cytoplasm]. CRNt_no_1_fwd_complex_formation, no gene assigned.
- PAS_chr2-1_0049_folding [cell envelope] -> CRNt_no_1_rvs_complex [cytoplasm]. CRNt_no_1_rvs_complex_formation, no gene assigned.
- 18 H2O [cytoplasm] + 18 ATP [cytoplasm] + PAS_chr2-1_0055_translocate_3 [cytoplasm] -> 18 H+ [cytoplasm] + 18 Phosphate [cytoplasm] + 18 ADP [cytoplasm] + PAS_chr2-1_0055 [endoplasmic reticulum]. PAS_chr2-1_0055_Post_translation_PSTA_sec_BIP_NEFS_complex, no gene assigned.
- H2O [cytoplasm] + PAS_chr2-1_0055_translocate_3 [cytoplasm] -> PAS_chr2-1_0055 [endoplasmic reticulum] + PAS_chr2-1_0055_sp [endoplasmic reticulum]. PAS_chr2-1_0055_Signal peptidase, no gene assigned.
- PAS_chr2-1_0055_sp [endoplasmic reticulum] -> PAS_chr2-1_0055_sp [cytoplasm]. PAS_chr2-1_0055_export sp to cytosol, no gene assigned.
- 8 Ubiquitin_for_Transfer [cytoplasm] + PAS_chr2-1_0055_OG_M1_misf_G5 [endoplasmic reticulum] -> 8 Ubiquitin [cytoplasm] + PAS_chr2-1_0055_OG_M1_misf_G6 [cytoplasm]. PAS_chr2-1_0055_OG_M1_Survaliancecplx formation of misfoled protein_Yos9p_Hrd1p_Hrd3p, no gene assigned.
- PAS_chr2-1_0055_OG_M1_misf_G6 [cytoplasm] -> D-Mannose [endoplasmic reticulum] + PAS_chr2-1_0055_misfolding [cytoplasm]. PAS chr2-1 0055 OG M1 ERAD sec Dsk2p Rad23p Png1p Uba1p complex, no gene assigned.
- PAS_chr2-1_0055_OG_M1_COP_coated [endoplasmic reticulum] -> PAS_chr2-1_0055_OG_M1_COP_coated [cytoplasm]. PAS_chr2-1_0055_OG_M1_COPII_common_ERGLA_Sec12p_Sar1p_Sec23p_Sec24p_Erv29p COPII formation, no gene assigned.
- H2O [cytoplasm] + GTP [cytoplasm] + PAS_chr2-1_0055_OG_M1_COP_coated [cytoplasm] -> H+ [cytoplasm] + Phosphate [cytoplasm] + GDP [cytoplasm] + PAS_chr2-1_0055_OG_M1 [Golgi]. PAS_chr2-1_0055_OG_M1_COPII_common_ERGLA_Ypt1p_Uso1p_bug1p_Bet3p_Bet5p_Trs20p_Trs23p_Trs31p_Trs33p COPII fusion, no gene assigned.
- H2O [cytoplasm] + GTP [cytoplasm] + PAS_chr2-1_0055_OG_M1_GOG_G1_mature [Golgi] -> H+ [cytoplasm] + Phosphate [cytoplasm] + GDP [cytoplasm] + PAS_chr2-1_0055_folding [cell envelope]. PAS chr2-1 0055 OG M1 GOG G1 mature LDSV Arf1p Sec3p Sec5p Sec6p Sec8p Sec10p Sec15p Exo70p Exo84p Sec4p Chc1p Clc1p, no gene assigned.
- PAS_chr2-1_0055_folding [cell envelope] -> UREA2t2_no_1_fwd_complex [cytoplasm]. UREA2t2_no_1_fwd_complex_formation, no gene assigned.
- PAS_chr2-1_0055_folding [cell envelope] -> UREA2t2_no_1_rvs_complex [cytoplasm]. UREA2t2_no_1_rvs_complex_formation, no gene assigned.
- PAS_chr2-1_0055_folding [cell envelope] -> UREAt_no_1_fwd_complex [cytoplasm]. UREAt_no_1_fwd_complex_formation, no gene assigned.
- 38 H2O [cytoplasm] + 38 ATP [cytoplasm] + PAS_chr2-1_0057_translocate_3 [cytoplasm] -> 38 H+ [cytoplasm] + 38 Phosphate [cytoplasm] + 38 ADP [cytoplasm] + PAS_chr2-1_0057 [endoplasmic reticulum]. PAS_chr2-1_0057_Post_translation_PSTA_sec_BIP_NEFS_complex, no gene assigned.
- H2O [cytoplasm] + PAS_chr2-1_0057_translocate_3 [cytoplasm] -> PAS_chr2-1_0057 [endoplasmic reticulum] + PAS_chr2-1_0057_sp [endoplasmic reticulum]. PAS_chr2-1_0057_Signal peptidase, no gene assigned.
- PAS_chr2-1_0057_sp [endoplasmic reticulum] -> PAS_chr2-1_0057_sp [cytoplasm]. PAS_chr2-1_0057_export sp to cytosol, no gene assigned.
- 8 Ubiquitin_for_Transfer [cytoplasm] + PAS_chr2-1_0057_M9_misf_G5 [endoplasmic reticulum] -> 8 Ubiquitin [cytoplasm] + PAS_chr2-1_0057_M9_misf_G6 [cytoplasm]. PAS_chr2-1_0057_M9_Survaliancecplx formation of misfoled protein_Yos9p_Hrd1p_Hrd3p, no gene assigned.
- PAS_chr2-1_0057_M9_misf_G6 [cytoplasm] -> 4 N-Acetyl-D-glucosamine 1-phosphate [cytoplasm] + 14 D-Mannose [endoplasmic reticulum] + PAS_chr2-1_0057_misfolding [cytoplasm]. PAS chr2-1 0057 M9 ERAD sec Dsk2p Rad23p Png1p Uba1p complex, no gene assigned.
- PAS_chr2-1_0057_M8_COP_coated [endoplasmic reticulum] -> PAS_chr2-1_0057_M8_COP_coated [cytoplasm]. PAS_chr2-1_0057_M8_COPII_common_ERGLA_Sec12p_Sar1p_Sec23p_Sec24p_Erv29p COPII formation, no gene assigned.
- H2O [cytoplasm] + GTP [cytoplasm] + PAS_chr2-1_0057_M8_COP_coated [cytoplasm] -> H+ [cytoplasm] + Phosphate [cytoplasm] + GDP [cytoplasm] + PAS_chr2-1_0057_M8 [Golgi]. PAS_chr2-1_0057_M8_COPII_common_ERGLA_Ypt1p_Uso1p_bug1p_Bet3p_Bet5p_Trs20p_Trs23p_Trs31p_Trs33p COPII fusion, no gene assigned.
- H2O [cytoplasm] + GTP [cytoplasm] + PAS_chr2-1_0057_M8_GNG_G4_mature [Golgi] -> H+ [cytoplasm] + Phosphate [cytoplasm] + GDP [cytoplasm] + PAS_chr2-1_0057_folding [cell envelope]. PAS chr2-1 0057 M8 GNG G4 mature LDSV Arf1p Sec3p Sec5p Sec6p Sec8p Sec10p Sec15p Exo70p Exo84p Sec4p Chc1p Clc1p, no gene assigned.
- PAS_chr2-1_0057_folding [cell envelope] -> NTP1_no_14_fwd_complex [cytoplasm]. NTP1_no_14_fwd_complex_formation, no gene assigned.
- 30 H2O [cytoplasm] + 30 ATP [cytoplasm] + PAS_chr2-1_0065_translocate_3 [cytoplasm] -> 30 H+ [cytoplasm] + 30 Phosphate [cytoplasm] + 30 ADP [cytoplasm] + PAS_chr2-1_0065 [endoplasmic reticulum]. PAS_chr2-1_0065_Post_translation_PSTA_sec_BIP_NEFS_complex, no gene assigned.
- H2O [cytoplasm] + PAS_chr2-1_0065_translocate_3 [cytoplasm] -> PAS_chr2-1_0065 [endoplasmic reticulum] + PAS_chr2-1_0065_sp [endoplasmic reticulum]. PAS_chr2-1_0065_Signal peptidase, no gene assigned.
- PAS_chr2-1_0065_sp [endoplasmic reticulum] -> PAS_chr2-1_0065_sp [cytoplasm]. PAS_chr2-1_0065_export sp to cytosol, no gene assigned.
- 8 Ubiquitin_for_Transfer [cytoplasm] + PAS_chr2-1_0065_M9_misf_G5 [endoplasmic reticulum] -> 8 Ubiquitin [cytoplasm] + PAS_chr2-1_0065_M9_misf_G6 [cytoplasm]. PAS_chr2-1_0065_M9_Survaliancecplx formation of misfoled protein_Yos9p_Hrd1p_Hrd3p, no gene assigned.
- PAS_chr2-1_0065_M9_misf_G6 [cytoplasm] -> 2 N-Acetyl-D-glucosamine 1-phosphate [cytoplasm] + 7 D-Mannose [endoplasmic reticulum] + PAS_chr2-1_0065_misfolding [cytoplasm]. PAS chr2-1 0065 M9 ERAD sec Dsk2p Rad23p Png1p Uba1p complex, no gene assigned.
- PAS_chr2-1_0065_M8_COP_coated [endoplasmic reticulum] -> PAS_chr2-1_0065_M8_COP_coated [cytoplasm]. PAS_chr2-1_0065_M8_COPII_common_ERGLA_Sec12p_Sar1p_Sec23p_Sec24p_Erv29p COPII formation, no gene assigned.
- H2O [cytoplasm] + GTP [cytoplasm] + PAS_chr2-1_0065_M8_COP_coated [cytoplasm] -> H+ [cytoplasm] + Phosphate [cytoplasm] + GDP [cytoplasm] + PAS_chr2-1_0065_M8 [Golgi]. PAS_chr2-1_0065_M8_COPII_common_ERGLA_Ypt1p_Uso1p_bug1p_Bet3p_Bet5p_Trs20p_Trs23p_Trs31p_Trs33p COPII fusion, no gene assigned.
- H2O [cytoplasm] + GTP [cytoplasm] + PAS_chr2-1_0065_M8_GNG_G4_mature [Golgi] -> H+ [cytoplasm] + Phosphate [cytoplasm] + GDP [cytoplasm] + PAS_chr2-1_0065_folding [cell envelope]. PAS chr2-1 0065 M8 GNG G4 mature LDSV Arf1p Sec3p Sec5p Sec6p Sec8p Sec10p Sec15p Exo70p Exo84p Sec4p Chc1p Clc1p, no gene assigned.
- PAS_chr2-1_0065_folding [cell envelope] -> CHTNS_no_3_fwd_complex [cytoplasm]. CHTNS_no_3_fwd_complex_formation, no gene assigned.
- 12 H2O [cytoplasm] + 12 ATP [cytoplasm] + PAS_chr2-1_0072_translocate_3 [cytoplasm] -> 12 H+ [cytoplasm] + 12 Phosphate [cytoplasm] + 12 ADP [cytoplasm] + PAS_chr2-1_0072 [endoplasmic reticulum]. PAS_chr2-1_0072_Post_translation_PSTA_sec_BIP_NEFS_complex, no gene assigned.
- H2O [cytoplasm] + PAS_chr2-1_0072_translocate_3 [cytoplasm] -> PAS_chr2-1_0072 [endoplasmic reticulum] + PAS_chr2-1_0072_sp [endoplasmic reticulum]. PAS_chr2-1_0072_Signal peptidase, no gene assigned.
- PAS_chr2-1_0072_sp [endoplasmic reticulum] -> PAS_chr2-1_0072_sp [cytoplasm]. PAS_chr2-1_0072_export sp to cytosol, no gene assigned.
- 8 Ubiquitin_for_Transfer [cytoplasm] + PAS_chr2-1_0072_misf_G5 [endoplasmic reticulum] -> 8 Ubiquitin [cytoplasm] + PAS_chr2-1_0072_misf_G6 [cytoplasm]. PAS_chr2-1_0072_ERADM_sec_Sbh1p_Sss1p_Ssh1p_Cdc48p_Ubx2p_Ufd1p_Npl4p_complex, no gene assigned.
- PAS_chr2-1_0072_COP_coated [endoplasmic reticulum] -> PAS_chr2-1_0072_COP_coated [cytoplasm]. PAS_chr2-1_0072_COPII_common_ERGLA_Sec12p_Sar1p_Sec23p_Sec24p_Erv29p COPII formation, no gene assigned.
- H2O [cytoplasm] + GTP [cytoplasm] + PAS_chr2-1_0072_COP_coated [cytoplasm] -> H+ [cytoplasm] + Phosphate [cytoplasm] + GDP [cytoplasm] + PAS_chr2-1_0072 [Golgi]. PAS_chr2-1_0072_COPII_common_ERGLA_Ypt1p_Uso1p_bug1p_Bet3p_Bet5p_Trs20p_Trs23p_Trs31p_Trs33p COPII fusion, no gene assigned.
- 2 H2O [cytoplasm] + 2 GTP [cytoplasm] + PAS_chr2-1_0072_mature [Golgi] -> 2 H+ [cytoplasm] + 2 Phosphate [cytoplasm] + 2 GDP [cytoplasm] + PAS_chr2-1_0072_mature_COPI_G1 [cytoplasm]. PAS chr2-1 0072 mature GLER COPI formation Arf1p Gea2p Rer1p Erd2p Cop1p Sec26p Sec27p Sec21p Ret2p Sec28p Ret3p, no gene assigned.
- PAS_chr2-1_0072_mature_COPI_G1 [cytoplasm] -> PAS_chr2-1_0072_mature [endoplasmic reticulum]. PAS chr2-1 0072 mature GLER COPI uncoating and fission Rer1p Ret2p Cop1p Sec27p Sec21p Bet1p, no gene assigned.
- PAS_chr2-1_0072_mature [endoplasmic reticulum] -> PAS_chr2-1_0072_folding [endoplasmic reticulum membrane]. PAS_chr2-1_0072_mature_GLER3_final demand, no gene assigned.
- PAS_chr2-1_0072_folding [endoplasmic reticulum membrane] -> DESAT182_no_1_fwd_complex [cytoplasm]. DESAT182_no_1_fwd_complex_formation, no gene assigned.
- PAS_chr2-1_0072_folding [endoplasmic reticulum membrane] -> HXDCEALR_no_1_fwd_complex [cytoplasm]. HXDCEALR_no_1_fwd_complex_formation, no gene assigned.
- PAS_chr2-1_0072_folding [endoplasmic reticulum membrane] -> HXDCEALR_no_1_rvs_complex [cytoplasm]. HXDCEALR_no_1_rvs_complex_formation, no gene assigned.
- PAS_chr2-1_0072_folding [endoplasmic reticulum membrane] -> DESAT18_2_no_1_fwd_complex [cytoplasm]. DESAT18_2_no_1_fwd_complex_formation, no gene assigned.
- PAS_chr2-1_0072_folding [endoplasmic reticulum membrane] -> DESAT16_no_1_fwd_complex [cytoplasm]. DESAT16_no_1_fwd_complex_formation, no gene assigned.
- PAS_chr2-1_0072_folding [endoplasmic reticulum membrane] -> DESAT18_no_1_fwd_complex [cytoplasm]. DESAT18_no_1_fwd_complex_formation, no gene assigned.
- PAS_chr2-1_0072_folding [endoplasmic reticulum membrane] -> FCYTDESAT18_no_2_fwd_complex [cytoplasm]. FCYTDESAT18_no_2_fwd_complex_formation, no gene assigned.
- PAS_chr2-1_0089_peptide [cytoplasm] -> PAS_chr2-1_0089_peptide [mitochondrion]. Importing PAS_chr2-1_0089 into m, no gene assigned.
- PAS_chr2-1_0089_subunit [mitochondrion] -> PAS_chr2-1_0089_subunit [cytoplasm]. export PAS_chr2-1_0089 subunit from m, no gene assigned.
- PAS_chr2-1_0089_subunit [mitochondrion] -> PAS_chr2-1_0089_subunit [cytoplasm]. export PAS_chr2-1_0089 subunit from m, no gene assigned.
- PAS_chr2-1_0090_peptide [cytoplasm] -> PAS_chr2-1_0090_peptide [mitochondrion]. Importing PAS_chr2-1_0090 into m, no gene assigned.
- PAS_chr2-1_0090_subunit [mitochondrion] -> PAS_chr2-1_0090_subunit [cytoplasm]. export PAS_chr2-1_0090 subunit from m, no gene assigned.
- PAS_chr2-1_0090_subunit [mitochondrion] -> PAS_chr2-1_0090_subunit [cytoplasm]. export PAS_chr2-1_0090 subunit from m, no gene assigned.
- PAS_chr2-1_0100_peptide [cytoplasm] -> PAS_chr2-1_0100_peptide [nucleus]. Importing PAS_chr2-1_0100 into n, no gene assigned.
- PAS_chr2-1_0100_subunit [nucleus] -> PAS_chr2-1_0100_subunit [cytoplasm]. export PAS_chr2-1_0100 subunit from n, no gene assigned.
- PAS_chr2-1_0100_subunit [nucleus] -> PAS_chr2-1_0100_subunit [cytoplasm]. export PAS_chr2-1_0100 subunit from n, no gene assigned.
- H2O [cytoplasm] + PAS_chr2-1_0103_translocate_3 [cytoplasm] -> PAS_chr2-1_0103 [endoplasmic reticulum] + PAS_chr2-1_0103_sp [endoplasmic reticulum]. PAS_chr2-1_0103 Signal peptidase, no gene assigned.
- PAS_chr2-1_0103_sp [endoplasmic reticulum] -> PAS_chr2-1_0103_sp [cytoplasm]. PAS_chr2-1_0103_export sp to cytosol, no gene assigned.
- 8 Ubiquitin_for_Transfer [cytoplasm] + PAS_chr2-1_0103_DSB_M9_misf_G5 [endoplasmic reticulum] -> 8 Ubiquitin [cytoplasm] + PAS_chr2-1_0103_DSB_M9_misf_G6 [cytoplasm]. PAS_chr2-1_0103_DSB_M9_Survaliancecplx formation of misfoled protein_Yos9p_Hrd1p_Hrd3p, no gene assigned.
- PAS_chr2-1_0103_DSB_M9_misf_G6 [cytoplasm] -> 2 N-Acetyl-D-glucosamine 1-phosphate [cytoplasm] + 7 D-Mannose [endoplasmic reticulum] + PAS_chr2-1_0103_misfolding [cytoplasm]. PAS chr2-1 0103 DSB M9 ERAD sec Dsk2p Rad23p Png1p Uba1p complex, no gene assigned.
- PAS_chr2-1_0103_DSB_M8_COP_coated [endoplasmic reticulum] -> PAS_chr2-1_0103_DSB_M8_COP_coated [cytoplasm]. PAS_chr2-1_0103_DSB_M8_COPII_common_ERGLA_Sec12p_Sar1p_Sec23p_Sec24p_Erv29p COPII formation, no gene assigned.
- H2O [cytoplasm] + GTP [cytoplasm] + PAS_chr2-1_0103_DSB_M8_COP_coated [cytoplasm] -> H+ [cytoplasm] + Phosphate [cytoplasm] + GDP [cytoplasm] + PAS_chr2-1_0103_DSB_M8 [Golgi]. PAS_chr2-1_0103_DSB_M8_COPII_common_ERGLA_Ypt1p_Uso1p_Bet3p_Bet5p_Trs20p_Trs23p_Trs31p_Trs33p COPII fusion, no gene assigned.
- H2O [cytoplasm] + GTP [cytoplasm] + PAS_chr2-1_0103_DSB_M8_GNG_G4_mature [Golgi] -> H+ [cytoplasm] + Phosphate [cytoplasm] + GDP [cytoplasm] + PAS_chr2-1_0103_DSB_M8_GNG_G4_mature [cell envelope]. PAS chr2-1 0103 DSB M8 GNG G4 mature HDSVI Arf1p Pep12p Swa2p Chc1p Clc1p Apl4p Apl2p Apm1p Aps1p, no gene assigned.
- H2O [cytoplasm] + GTP [cytoplasm] + PAS_chr2-1_0103_DSB_M8_GNG_G4_mature [cell envelope] -> H+ [cytoplasm] + Phosphate [cytoplasm] + GDP [cytoplasm] + PAS_chr2-1_0103_folding [extracellular]. PAS chr2-1 0103 DSB M8 GNG G4 mature HDSVII Vps1p Chc1p Clc1p, no gene assigned.
- PAS_chr2-1_0103_folding [extracellular] -> ACP1e_no_1_fwd_complex [cytoplasm]. ACP1e_no_1_fwd_complex_formation, no gene assigned.
- PAS_chr2-1_0103_folding [extracellular] -> THMDPe_no_1_fwd_complex [cytoplasm]. THMDPe_no_1_fwd_complex_formation, no gene assigned.
- PAS_chr2-1_0103_folding [extracellular] -> THMPe_no_1_fwd_complex [cytoplasm]. THMPe_no_1_fwd_complex_formation, no gene assigned.
- PAS_chr2-1_0111_peptide [cytoplasm] -> PAS_chr2-1_0111_peptide [mitochondrion]. Importing PAS_chr2-1_0111 into m, no gene assigned.
- PAS_chr2-1_0111_subunit [mitochondrion] -> PAS_chr2-1_0111_subunit [cytoplasm]. export PAS_chr2-1_0111 subunit from m, no gene assigned.
- PAS_chr2-1_0111_subunit [mitochondrion] -> PAS_chr2-1_0111_subunit [cytoplasm]. export PAS_chr2-1_0111 subunit from m, no gene assigned.
- PAS_chr2-1_0120_peptide [cytoplasm] -> PAS_chr2-1_0120_peptide [mitochondrion]. Importing PAS_chr2-1_0120 into m, no gene assigned.
- PAS_chr2-1_0120_subunit [mitochondrion] -> PAS_chr2-1_0120_subunit [cytoplasm]. export PAS_chr2-1_0120 subunit from m, no gene assigned.
- PAS_chr2-1_0120_subunit [mitochondrion] -> PAS_chr2-1_0120_subunit [cytoplasm]. export PAS_chr2-1_0120 subunit from m, no gene assigned.
- PAS_chr2-1_0123_peptide [cytoplasm] -> PAS_chr2-1_0123_peptide [mitochondrion]. Importing PAS_chr2-1_0123 into m, no gene assigned.
- PAS_chr2-1_0123_subunit [mitochondrion] -> PAS_chr2-1_0123_subunit [cytoplasm]. export PAS_chr2-1_0123 subunit from m, no gene assigned.
- PAS_chr2-1_0123_subunit [mitochondrion] -> PAS_chr2-1_0123_subunit [cytoplasm]. export PAS_chr2-1_0123 subunit from m, no gene assigned.
- PAS_chr2-1_0125_peptide [cytoplasm] -> PAS_chr2-1_0125_peptide [nucleus]. Importing PAS_chr2-1_0125 into n, no gene assigned.
- PAS_chr2-1_0125_subunit [nucleus] -> PAS_chr2-1_0125_subunit [cytoplasm]. export PAS_chr2-1_0125 subunit from n, no gene assigned.
- PAS_chr2-1_0125_subunit [nucleus] -> PAS_chr2-1_0125_subunit [cytoplasm]. export PAS_chr2-1_0125 subunit from n, no gene assigned.
- 15 H2O [cytoplasm] + 15 ATP [cytoplasm] + PAS_chr2-1_0129_translocate_3 [cytoplasm] -> 15 H+ [cytoplasm] + 15 Phosphate [cytoplasm] + 15 ADP [cytoplasm] + PAS_chr2-1_0129 [endoplasmic reticulum]. PAS_chr2-1_0129_Post_translation_PSTA_sec_BIP_NEFS_complex, no gene assigned.
- H2O [cytoplasm] + PAS_chr2-1_0129_translocate_3 [cytoplasm] -> PAS_chr2-1_0129 [endoplasmic reticulum] + PAS_chr2-1_0129_sp [endoplasmic reticulum]. PAS_chr2-1_0129_Signal peptidase, no gene assigned.
- PAS_chr2-1_0129_sp [endoplasmic reticulum] -> PAS_chr2-1_0129_sp [cytoplasm]. PAS_chr2-1_0129_export sp to cytosol, no gene assigned.
- 8 Ubiquitin_for_Transfer [cytoplasm] + PAS_chr2-1_0129_OG_M1_misf_G5 [endoplasmic reticulum] -> 8 Ubiquitin [cytoplasm] + PAS_chr2-1_0129_OG_M1_misf_G6 [cytoplasm]. PAS_chr2-1_0129_OG_M1_Survaliancecplx formation of misfoled protein_Yos9p_Hrd1p_Hrd3p, no gene assigned.
- PAS_chr2-1_0129_OG_M1_misf_G6 [cytoplasm] -> D-Mannose [endoplasmic reticulum] + PAS_chr2-1_0129_misfolding [cytoplasm]. PAS chr2-1 0129 OG M1 ERAD sec Dsk2p Rad23p Png1p Uba1p complex, no gene assigned.
- PAS_chr2-1_0129_OG_M1_COP_coated [endoplasmic reticulum] -> PAS_chr2-1_0129_OG_M1_COP_coated [cytoplasm]. PAS_chr2-1_0129_OG_M1_COPII_common_ERGLA_Sec12p_Sar1p_Sec23p_Sec24p_Erv29p COPII formation, no gene assigned.
- H2O [cytoplasm] + GTP [cytoplasm] + PAS_chr2-1_0129_OG_M1_COP_coated [cytoplasm] -> H+ [cytoplasm] + Phosphate [cytoplasm] + GDP [cytoplasm] + PAS_chr2-1_0129_OG_M1 [Golgi]. PAS_chr2-1_0129_OG_M1_COPII_common_ERGLA_Ypt1p_Uso1p_bug1p_Bet3p_Bet5p_Trs20p_Trs23p_Trs31p_Trs33p COPII fusion, no gene assigned.
- H2O [cytoplasm] + GTP [cytoplasm] + PAS_chr2-1_0129_OG_M1_GOG_G1_mature [Golgi] -> H+ [cytoplasm] + Phosphate [cytoplasm] + GDP [cytoplasm] + PAS_chr2-1_0129_folding [cell envelope]. PAS chr2-1 0129 OG M1 GOG G1 mature LDSV Arf1p Sec3p Sec5p Sec6p Sec8p Sec10p Sec15p Exo70p Exo84p Sec4p Chc1p Clc1p, no gene assigned.
- PAS_chr2-1_0129_folding [cell envelope] -> ABUTt2r_no_1_fwd_complex [cytoplasm]. ABUTt2r_no_1_fwd_complex_formation, no gene assigned.
- PAS_chr2-1_0129_folding [cell envelope] -> ABUTt2r_no_1_rvs_complex [cytoplasm]. ABUTt2r_no_1_rvs_complex_formation, no gene assigned.
- PAS_chr2-1_0129_folding [cell envelope] -> ALAt2r_no_3_fwd_complex [cytoplasm]. ALAt2r_no_3_fwd_complex_formation, no gene assigned.
- PAS_chr2-1_0129_folding [cell envelope] -> ALAt2r_no_3_rvs_complex [cytoplasm]. ALAt2r_no_3_rvs_complex_formation, no gene assigned.
- PAS_chr2-1_0129_folding [cell envelope] -> GLYt2r_no_3_fwd_complex [cytoplasm]. GLYt2r_no_3_fwd_complex_formation, no gene assigned.
- PAS_chr2-1_0129_folding [cell envelope] -> GLYt2r_no_3_rvs_complex [cytoplasm]. GLYt2r_no_3_rvs_complex_formation, no gene assigned.
- PAS_chr2-1_0129_folding [cell envelope] -> PROt2r_no_1_fwd_complex [cytoplasm]. PROt2r_no_1_fwd_complex_formation, no gene assigned.
- PAS_chr2-1_0129_folding [cell envelope] -> PROt2r_no_1_rvs_complex [cytoplasm]. PROt2r_no_1_rvs_complex_formation, no gene assigned.
- 17 H2O [cytoplasm] + 17 ATP [cytoplasm] + PAS_chr2-1_0140_translocate_3 [cytoplasm] -> 17 H+ [cytoplasm] + 17 Phosphate [cytoplasm] + 17 ADP [cytoplasm] + PAS_chr2-1_0140 [endoplasmic reticulum]. PAS_chr2-1_0140_Post_translation_PSTA_sec_BIP_NEFS_complex, no gene assigned.
- H2O [cytoplasm] + PAS_chr2-1_0140_translocate_3 [cytoplasm] -> PAS_chr2-1_0140 [endoplasmic reticulum] + PAS_chr2-1_0140_sp [endoplasmic reticulum]. PAS_chr2-1_0140_Signal peptidase, no gene assigned.
- PAS_chr2-1_0140_sp [endoplasmic reticulum] -> PAS_chr2-1_0140_sp [cytoplasm]. PAS_chr2-1_0140_export sp to cytosol, no gene assigned.
- 8 Ubiquitin_for_Transfer [cytoplasm] + PAS_chr2-1_0140_OG_M1_misf_G5 [endoplasmic reticulum] -> 8 Ubiquitin [cytoplasm] + PAS_chr2-1_0140_OG_M1_misf_G6 [cytoplasm]. PAS chr2-1 0140 OG M1 ERADM sec Sbh1p Sss1p Ssh1p Cdc48p Ubx2p Ufd1p Npl4p complex, no gene assigned.
- PAS_chr2-1_0140_OG_M1_misf_G6 [cytoplasm] -> D-Mannose [endoplasmic reticulum] + PAS_chr2-1_0140_misfolding [cytoplasm]. PAS chr2-1 0140 OG M1 ERAD sec Dsk2p Rad23p Png1p Uba1p complex, no gene assigned.
- PAS_chr2-1_0140_OG_M1_COP_coated [endoplasmic reticulum] -> PAS_chr2-1_0140_OG_M1_COP_coated [cytoplasm]. PAS_chr2-1_0140_OG_M1_COPII_common_ERGLA_Sec12p_Sar1p_Sec23p_Sec24p_Erv29p COPII formation, no gene assigned.
- H2O [cytoplasm] + GTP [cytoplasm] + PAS_chr2-1_0140_OG_M1_COP_coated [cytoplasm] -> H+ [cytoplasm] + Phosphate [cytoplasm] + GDP [cytoplasm] + PAS_chr2-1_0140_OG_M1 [Golgi]. PAS_chr2-1_0140_OG_M1_COPII_common_ERGLA_Ypt1p_Uso1p_bug1p_Bet3p_Bet5p_Trs20p_Trs23p_Trs31p_Trs33p COPII fusion, no gene assigned.
- 2 H2O [cytoplasm] + 2 GTP [cytoplasm] + PAS_chr2-1_0140_OG_M1_GOG_G1_mature [Golgi] -> 2 H+ [cytoplasm] + 2 Phosphate [cytoplasm] + 2 GDP [cytoplasm] + PAS_chr2-1_0140_OG_M1_GOG_G1_mature_COPI_G1 [cytoplasm]. PAS chr2-1 0140 OG M1 GOG G1 mature GLER COPI formation Arf1p Gea2p Rer1p Erd2p Cop1p Sec26p Sec27p Sec21p Ret2p Sec28p Ret3p, no gene assigned.
- PAS_chr2-1_0140_OG_M1_GOG_G1_mature_COPI_G1 [cytoplasm] -> PAS_chr2-1_0140_mature [endoplasmic reticulum]. PAS chr2-1 0140 OG M1 GOG G1 mature GLER COPI uncoating and fission Rer1p Ret2p Cop1p Sec27p Sec21p Bet1p, no gene assigned.
- PAS_chr2-1_0140_mature [endoplasmic reticulum] -> PAS_chr2-1_0140_folding [endoplasmic reticulum membrane]. PAS_chr2-1_0140_OG_M1_GOG_G1_mature_GLER3_final demand, no gene assigned.
- PAS_chr2-1_0140_folding [endoplasmic reticulum membrane] -> NTP1er_no_1_fwd_complex [cytoplasm]. NTP1er_no_1_fwd_complex_formation, no gene assigned.
- PAS_chr2-1_0140_folding [endoplasmic reticulum membrane] + PAS_chr1-1_0036_folding [cytoplasm] + PAS_chr1-1_0237_folding [endoplasmic reticulum] -> sec_BIP_NEFS_complex [endoplasmic reticulum]. sec_BIP_NEFS_complex_formation, no gene assigned.
- PAS_chr2-1_0140_folding [endoplasmic reticulum membrane] -> sec_acc_Kar2p_complex [endoplasmic reticulum]. sec_acc_Kar2p_complex_formation, no gene assigned.
- PAS_chr2-1_0146_peptide [cytoplasm] -> PAS_chr2-1_0146_peptide [peroxisome]. Importing PAS_chr2-1_0146 into p, no gene assigned.
- PAS_chr2-1_0146_subunit [peroxisome] -> PAS_chr2-1_0146_subunit [cytoplasm]. export PAS_chr2-1_0146 subunit from p, no gene assigned.
- PAS_chr2-1_0146_subunit [peroxisome] -> PAS_chr2-1_0146_subunit [cytoplasm]. export PAS_chr2-1_0146 subunit from p, no gene assigned.
- PAS_chr2-1_0163_peptide [cytoplasm] -> PAS_chr2-1_0163_peptide [nucleus]. Importing PAS_chr2-1_0163 into n, no gene assigned.
- PAS_chr2-1_0163_subunit [nucleus] -> PAS_chr2-1_0163_subunit [cytoplasm]. export PAS_chr2-1_0163 subunit from n, no gene assigned.
- PAS_chr2-1_0163_subunit [nucleus] -> PAS_chr2-1_0163_subunit [cytoplasm]. export PAS_chr2-1_0163 subunit from n, no gene assigned.
- PAS_chr2-1_0166_peptide [cytoplasm] -> PAS_chr2-1_0166_peptide [mitochondrion]. Importing PAS_chr2-1_0166 into m, no gene assigned.
- PAS_chr2-1_0166_subunit [mitochondrion] -> PAS_chr2-1_0166_subunit [cytoplasm]. export PAS_chr2-1_0166 subunit from m, no gene assigned.
- PAS_chr2-1_0166_subunit [mitochondrion] -> PAS_chr2-1_0166_subunit [cytoplasm]. export PAS_chr2-1_0166 subunit from m, no gene assigned.
- PAS_chr2-1_0168_peptide [cytoplasm] -> PAS_chr2-1_0168_peptide [mitochondrion]. Importing PAS_chr2-1_0168 into m, no gene assigned.
- PAS_chr2-1_0168_subunit [mitochondrion] -> PAS_chr2-1_0168_subunit [cytoplasm]. export PAS_chr2-1_0168 subunit from m, no gene assigned.
- PAS_chr2-1_0168_subunit [mitochondrion] -> PAS_chr2-1_0168_subunit [cytoplasm]. export PAS_chr2-1_0168 subunit from m, no gene assigned.
- PAS_chr2-1_0197_peptide [cytoplasm] -> PAS_chr2-1_0197_peptide [mitochondrion]. Importing PAS_chr2-1_0197 into m, no gene assigned.
- PAS_chr2-1_0197_subunit [mitochondrion] -> PAS_chr2-1_0197_subunit [cytoplasm]. export PAS_chr2-1_0197 subunit from m, no gene assigned.
- PAS_chr2-1_0197_subunit [mitochondrion] -> PAS_chr2-1_0197_subunit [cytoplasm]. export PAS_chr2-1_0197 subunit from m, no gene assigned.
- 8 H2O [cytoplasm] + 8 ATP [cytoplasm] + PAS_chr2-1_0199_translocate_3 [cytoplasm] -> 8 H+ [cytoplasm] + 8 Phosphate [cytoplasm] + 8 ADP [cytoplasm] + PAS_chr2-1_0199 [endoplasmic reticulum]. PAS_chr2-1_0199_Post_translation_PSTA_sec_BIP_NEFS_complex, no gene assigned.
- H2O [cytoplasm] + PAS_chr2-1_0199_translocate_3 [cytoplasm] -> PAS_chr2-1_0199 [endoplasmic reticulum] + PAS_chr2-1_0199_sp [endoplasmic reticulum]. PAS_chr2-1_0199_Signal peptidase, no gene assigned.
- PAS_chr2-1_0199_sp [endoplasmic reticulum] -> PAS_chr2-1_0199_sp [cytoplasm]. PAS_chr2-1_0199_export sp to cytosol, no gene assigned.
- 8 Ubiquitin_for_Transfer [cytoplasm] + PAS_chr2-1_0199_misf_G5 [endoplasmic reticulum] -> 8 Ubiquitin [cytoplasm] + PAS_chr2-1_0199_misf_G6 [cytoplasm]. PAS_chr2-1_0199_ERADM_sec_Sbh1p_Sss1p_Ssh1p_Cdc48p_Ubx2p_Ufd1p_Npl4p_complex, no gene assigned.
- PAS_chr2-1_0199_COP_coated [endoplasmic reticulum] -> PAS_chr2-1_0199_COP_coated [cytoplasm]. PAS_chr2-1_0199_COPII_common_ERGLA_Sec12p_Sar1p_Sec23p_Sec24p_Erv29p COPII formation, no gene assigned.
- H2O [cytoplasm] + GTP [cytoplasm] + PAS_chr2-1_0199_COP_coated [cytoplasm] -> H+ [cytoplasm] + Phosphate [cytoplasm] + GDP [cytoplasm] + PAS_chr2-1_0199 [Golgi]. PAS_chr2-1_0199_COPII_common_ERGLA_Ypt1p_Uso1p_bug1p_Bet3p_Bet5p_Trs20p_Trs23p_Trs31p_Trs33p COPII fusion, no gene assigned.
- 2 H2O [cytoplasm] + 2 GTP [cytoplasm] + PAS_chr2-1_0199_mature [Golgi] -> 2 H+ [cytoplasm] + 2 Phosphate [cytoplasm] + 2 GDP [cytoplasm] + PAS_chr2-1_0199_mature_COPI_G1 [cytoplasm]. PAS chr2-1 0199 mature GLER COPI formation Arf1p Gea2p Rer1p Erd2p Cop1p Sec26p Sec27p Sec21p Ret2p Sec28p Ret3p, no gene assigned.
- PAS_chr2-1_0199_mature_COPI_G1 [cytoplasm] -> PAS_chr2-1_0199_mature [endoplasmic reticulum]. PAS chr2-1 0199 mature GLER COPI uncoating and fission Rer1p Ret2p Cop1p Sec27p Sec21p Bet1p, no gene assigned.
- PAS_chr2-1_0199_mature [endoplasmic reticulum] -> PAS_chr2-1_0199_folding [endoplasmic reticulum membrane]. PAS_chr2-1_0199_mature_GLER3_final demand, no gene assigned.
- PAS_chr2-1_0199_folding [endoplasmic reticulum membrane] -> FCYTB5R_no_2_fwd_complex [cytoplasm]. FCYTB5R_no_2_fwd_complex_formation, no gene assigned.
- 20 H2O [cytoplasm] + 20 ATP [cytoplasm] + PAS_chr2-1_0212_translocate_3 [cytoplasm] -> 20 H+ [cytoplasm] + 20 Phosphate [cytoplasm] + 20 ADP [cytoplasm] + PAS_chr2-1_0212 [endoplasmic reticulum]. PAS_chr2-1_0212_Post_translation_PSTA_sec_BIP_NEFS_complex, no gene assigned.
- H2O [cytoplasm] + PAS_chr2-1_0212_translocate_3 [cytoplasm] -> PAS_chr2-1_0212 [endoplasmic reticulum] + PAS_chr2-1_0212_sp [endoplasmic reticulum]. PAS_chr2-1_0212_Signal peptidase, no gene assigned.
- PAS_chr2-1_0212_sp [endoplasmic reticulum] -> PAS_chr2-1_0212_sp [cytoplasm]. PAS_chr2-1_0212_export sp to cytosol, no gene assigned.
- 8 Ubiquitin_for_Transfer [cytoplasm] + PAS_chr2-1_0212_M9_misf_G5 [endoplasmic reticulum] -> 8 Ubiquitin [cytoplasm] + PAS_chr2-1_0212_M9_misf_G6 [cytoplasm]. PAS chr2-1 0212 M9 ERADM sec Sbh1p Sss1p Ssh1p Cdc48p Ubx2p Ufd1p Npl4p complex, no gene assigned.
- PAS_chr2-1_0212_M9_misf_G6 [cytoplasm] -> 6 N-Acetyl-D-glucosamine 1-phosphate [cytoplasm] + 21 D-Mannose [endoplasmic reticulum] + PAS_chr2-1_0212_misfolding [cytoplasm]. PAS chr2-1 0212 M9 ERAD sec Dsk2p Rad23p Png1p Uba1p complex, no gene assigned.
- PAS_chr2-1_0212_M8_COP_coated [endoplasmic reticulum] -> PAS_chr2-1_0212_M8_COP_coated [cytoplasm]. PAS_chr2-1_0212_M8_COPII_common_ERGLA_Sec12p_Sar1p_Sec23p_Sec24p_Erv29p COPII formation, no gene assigned.
- H2O [cytoplasm] + GTP [cytoplasm] + PAS_chr2-1_0212_M8_COP_coated [cytoplasm] -> H+ [cytoplasm] + Phosphate [cytoplasm] + GDP [cytoplasm] + PAS_chr2-1_0212_M8 [Golgi]. PAS_chr2-1_0212_M8_COPII_common_ERGLA_Ypt1p_Uso1p_bug1p_Bet3p_Bet5p_Trs20p_Trs23p_Trs31p_Trs33p COPII fusion, no gene assigned.
- 2 H2O [cytoplasm] + 2 GTP [cytoplasm] + PAS_chr2-1_0212_M8_GNG_G4_mature [Golgi] -> 2 H+ [cytoplasm] + 2 Phosphate [cytoplasm] + 2 GDP [cytoplasm] + PAS_chr2-1_0212_M8_GNG_G4_mature_COPI_G1 [cytoplasm]. PAS chr2-1 0212 M8 GNG G4 mature GLER COPI formation Arf1p Gea2p Rer1p Erd2p Cop1p Sec26p Sec27p Sec21p Ret2p Sec28p Ret3p, no gene assigned.
- PAS_chr2-1_0212_M8_GNG_G4_mature_COPI_G1 [cytoplasm] -> PAS_chr2-1_0212_mature [endoplasmic reticulum]. PAS chr2-1 0212 M8 GNG G4 mature GLER COPI uncoating and fission Rer1p Ret2p Cop1p Sec27p Sec21p Bet1p, no gene assigned.

Subsystem: Transport